Vitamin D metabolism in Homo sapiens
Subsystem of ecModel_batch (SysBioChalmers/EnzymeConstrained_humanModels), a genome-scale metabolic model of Homo sapiens. It holds 46 reactions and 4 genes.

1. HMR 2114 (HMR_2114)
   provitamin D3 => vitamin D3  (cytosol)

2. (No1) (HMR_2115No1)
   H+ [cytosol] + NADPH [cytosol] + O2 [cytosol] + vitamin D3 [cytosol] + 0.034722 prot_Q6VVX0 [extracellular] => calcidiol [cytosol] + H2O [cytosol] + NADP+ [cytosol]
   Genes: CYP2R1

3. (arm) (arm_HMR_2129)
   calcidiol + H+ + NADPH + O2 => pmet_HMR_2129  (cytosol)
   Genes: COQ6 or CYP4V2

4. (No1) (HMR_2129No1)
   1.177e-05 prot_Q9Y2Z9 [extracellular] + pmet_HMR_2129 [cytosol] => 23s,25-dihydroxyvitamin D3 [cytosol] + H2O [cytosol] + NADP+ [cytosol]
   Genes: COQ6

5. (arm) (arm_HMR_2131)
   23s,25-dihydroxyvitamin D3 + H+ + NADH + O2 => pmet_HMR_2131  (cytosol)
   Genes: COQ6 or CYP4V2

6. (No1) (HMR_2131No1)
   0.00099206 prot_Q9Y2Z9 [extracellular] + pmet_HMR_2131 [cytosol] => 23S,25,26-trihydroxyvitamin D3 [cytosol] + H2O [cytosol] + NAD+ [cytosol]
   Genes: COQ6

7. (arm) (arm_HMR_2133)
   23S,25,26-trihydroxyvitamin D3 + O2 => pmet_HMR_2133  (cytosol)
   Genes: COQ6 or CYP4V2

8. (No1) (HMR_2133No1)
   1.7147e-05 prot_Q9Y2Z9 [extracellular] + pmet_HMR_2133 [cytosol] => 25-hydroxyvitamin D3-26,23-lactol [cytosol] + H2O2 [cytosol]
   Genes: COQ6

9. (arm) (arm_HMR_2135)
   25-hydroxyvitamin D3-26,23-lactol + O2 => pmet_HMR_2135  (cytosol)
   Genes: COQ6 or CYP4V2

10. (No1) (HMR_2135No1)
   1.7147e-05 prot_Q9Y2Z9 [extracellular] + pmet_HMR_2135 [cytosol] => 25-hydroxyvitamin D3-26,23-lactone [cytosol] + H2O2 [cytosol]
   Genes: COQ6

11. (No2) (HMR_2135No2)
   1.7147e-05 prot_Q6ZWL3 [extracellular] + pmet_HMR_2135 [cytosol] => 25-hydroxyvitamin D3-26,23-lactone [cytosol] + H2O2 [cytosol]
   Genes: CYP4V2

12. (No2) (HMR_2133No2)
   1.7147e-05 prot_Q6ZWL3 [extracellular] + pmet_HMR_2133 [cytosol] => 25-hydroxyvitamin D3-26,23-lactol [cytosol] + H2O2 [cytosol]
   Genes: CYP4V2

13. (No2) (HMR_2131No2)
   0.00099206 prot_Q6ZWL3 [extracellular] + pmet_HMR_2131 [cytosol] => 23S,25,26-trihydroxyvitamin D3 [cytosol] + H2O [cytosol] + NAD+ [cytosol]
   Genes: CYP4V2

14. (No2) (HMR_2129No2)
   1.177e-05 prot_Q6ZWL3 [extracellular] + pmet_HMR_2129 [cytosol] => 23s,25-dihydroxyvitamin D3 [cytosol] + H2O [cytosol] + NADP+ [cytosol]
   Genes: CYP4V2

15. (No1) (HMR_2137No1)
   calcidiol [cytosol] + H+ [cytosol] + NADPH [cytosol] + O2 [cytosol] + 0.039683 prot_Q07973 [extracellular] => (24R)-24,25-dihydroxycalciol [cytosol] + H2O [cytosol] + NADP+ [cytosol]
   Genes: CYP24A1

16. (No1) (HMR_2139No1)
   (24R)-24,25-dihydroxycalciol [cytosol] + H+ [cytosol] + NADH [cytosol] + O2 [cytosol] + 0.039683 prot_Q07973 [extracellular] => calcitetrol [cytosol] + H2O [cytosol] + NAD+ [cytosol]
   Genes: CYP24A1

17. (arm) (arm_HMR_2142)
   calcitetrol + NADPH + O2 => pmet_HMR_2142  (cytosol)
   Genes: COQ6 or CYP4V2

18. (No1) (HMR_2142No1)
   1.177e-05 prot_Q9Y2Z9 [extracellular] + pmet_HMR_2142 [cytosol] => 24-oxo-1alpha,25-dihydroxyvitamin D3 [cytosol] + H+ [cytosol] + H2O [cytosol] + NADP+ [cytosol]
   Genes: COQ6

19. (arm) (arm_HMR_2144)
   24-oxo-1alpha,25-dihydroxyvitamin D3 + H+ + NADPH + O2 => pmet_HMR_2144  (cytosol)
   Genes: COQ6 or CYP4V2

20. (No1) (HMR_2144No1)
   1.177e-05 prot_Q9Y2Z9 [extracellular] + pmet_HMR_2144 [cytosol] => 24-oxo-1alpha,23,25-trihydroxyvitamin D3 [cytosol] + H2O [cytosol] + NADP+ [cytosol]
   Genes: COQ6

21. (No2) (HMR_2144No2)
   1.177e-05 prot_Q6ZWL3 [extracellular] + pmet_HMR_2144 [cytosol] => 24-oxo-1alpha,23,25-trihydroxyvitamin D3 [cytosol] + H2O [cytosol] + NADP+ [cytosol]
   Genes: CYP4V2

22. (No2) (HMR_2142No2)
   1.177e-05 prot_Q6ZWL3 [extracellular] + pmet_HMR_2142 [cytosol] => 24-oxo-1alpha,25-dihydroxyvitamin D3 [cytosol] + H+ [cytosol] + H2O [cytosol] + NADP+ [cytosol]
   Genes: CYP4V2

23. (arm) (arm_HMR_2130)
   23s,25-dihydroxyvitamin D3 + H2O + NADP+ => pmet_HMR_2130  (mitochondria)
   Genes: COQ6 or CYP4V2

24. (No1) (HMR_2130No1)
   6.5669e-06 prot_Q9Y2Z9 [extracellular] + pmet_HMR_2130 [mitochondria] => calcidiol [mitochondria] + H+ [mitochondria] + NADPH [mitochondria] + O2 [mitochondria]
   Genes: COQ6

25. (No1) (HMR_2138No1)
   calcidiol [mitochondria] + H+ [mitochondria] + NADPH [mitochondria] + O2 [mitochondria] + 0.039683 prot_Q07973 [extracellular] => (24R)-24,25-dihydroxycalciol [mitochondria] + H2O [mitochondria] + NADP+ [mitochondria]
   Genes: CYP24A1

26. (No1) (HMR_2140No1)
   (24R)-24,25-dihydroxycalciol [mitochondria] + H+ [mitochondria] + NADH [mitochondria] + O2 [mitochondria] + 0.039683 prot_Q07973 [extracellular] => calcitetrol [mitochondria] + H2O [mitochondria] + NAD+ [mitochondria]
   Genes: CYP24A1

27. (arm) (arm_HMR_2143)
   calcitetrol + NADPH + O2 => pmet_HMR_2143  (mitochondria)
   Genes: COQ6 or CYP4V2

28. (No1) (HMR_2143No1)
   1.177e-05 prot_Q9Y2Z9 [extracellular] + pmet_HMR_2143 [mitochondria] => 24-oxo-1alpha,25-dihydroxyvitamin D3 [mitochondria] + H+ [mitochondria] + H2O [mitochondria] + NADP+ [mitochondria]
   Genes: COQ6

29. (arm) (arm_HMR_2145)
   24-oxo-1alpha,25-dihydroxyvitamin D3 + H+ + NADPH + O2 => pmet_HMR_2145  (mitochondria)
   Genes: COQ6 or CYP4V2

30. (No1) (HMR_2145No1)
   1.177e-05 prot_Q9Y2Z9 [extracellular] + pmet_HMR_2145 [mitochondria] => 24-oxo-1alpha,23,25-trihydroxyvitamin D3 [mitochondria] + H2O [mitochondria] + NADP+ [mitochondria]
   Genes: COQ6

31. (No2) (HMR_2145No2)
   1.177e-05 prot_Q6ZWL3 [extracellular] + pmet_HMR_2145 [mitochondria] => 24-oxo-1alpha,23,25-trihydroxyvitamin D3 [mitochondria] + H2O [mitochondria] + NADP+ [mitochondria]
   Genes: CYP4V2

32. (No2) (HMR_2143No2)
   1.177e-05 prot_Q6ZWL3 [extracellular] + pmet_HMR_2143 [mitochondria] => 24-oxo-1alpha,25-dihydroxyvitamin D3 [mitochondria] + H+ [mitochondria] + H2O [mitochondria] + NADP+ [mitochondria]
   Genes: CYP4V2

33. RE1309M (No1) (RE1309MNo1)
   (24R)-24,25-dihydroxycalciol [mitochondria] + H+ [mitochondria] + NADH [mitochondria] + O2 [mitochondria] + 0.039683 prot_Q07973 [extracellular] => 23S,25,26-trihydroxyvitamin D3 [mitochondria] + H2O [mitochondria] + NAD+ [mitochondria]
   Genes: CYP24A1

34. (arm) (arm_HMR_2134)
   23S,25,26-trihydroxyvitamin D3 + O2 => pmet_HMR_2134  (mitochondria)
   Genes: COQ6 or CYP4V2

35. (No1) (HMR_2134No1)
   1.7147e-05 prot_Q9Y2Z9 [extracellular] + pmet_HMR_2134 [mitochondria] => 25-hydroxyvitamin D3-26,23-lactol [mitochondria] + H2O2 [mitochondria]
   Genes: COQ6

36. (arm) (arm_HMR_2136)
   25-hydroxyvitamin D3-26,23-lactol + O2 => pmet_HMR_2136  (mitochondria)
   Genes: COQ6 or CYP4V2

37. (No1) (HMR_2136No1)
   1.7147e-05 prot_Q9Y2Z9 [extracellular] + pmet_HMR_2136 [mitochondria] => 25-hydroxyvitamin D3-26,23-lactone [mitochondria] + H2O2 [mitochondria]
   Genes: COQ6

38. (No2) (HMR_2136No2)
   1.7147e-05 prot_Q6ZWL3 [extracellular] + pmet_HMR_2136 [mitochondria] => 25-hydroxyvitamin D3-26,23-lactone [mitochondria] + H2O2 [mitochondria]
   Genes: CYP4V2

39. (No2) (HMR_2134No2)
   1.7147e-05 prot_Q6ZWL3 [extracellular] + pmet_HMR_2134 [mitochondria] => 25-hydroxyvitamin D3-26,23-lactol [mitochondria] + H2O2 [mitochondria]
   Genes: CYP4V2

40. (reversible) (arm) (arm_HMR_2130_REV)
   calcidiol + H+ + NADPH + O2 => pmet_HMR_2130_REV  (mitochondria)
   Genes: COQ6 or CYP4V2

41. (reversible) (No1) (HMR_2130_REVNo1)
   1.177e-05 prot_Q9Y2Z9 [extracellular] + pmet_HMR_2130_REV [mitochondria] => 23s,25-dihydroxyvitamin D3 [mitochondria] + H2O [mitochondria] + NADP+ [mitochondria]
   Genes: COQ6

42. (arm) (arm_HMR_2132)
   23s,25-dihydroxyvitamin D3 + H+ + NADH + O2 => pmet_HMR_2132  (mitochondria)
   Genes: COQ6 or CYP4V2

43. (No1) (HMR_2132No1)
   0.00099206 prot_Q9Y2Z9 [extracellular] + pmet_HMR_2132 [mitochondria] => 23S,25,26-trihydroxyvitamin D3 [mitochondria] + H2O [mitochondria] + NAD+ [mitochondria]
   Genes: COQ6

44. (No2) (HMR_2132No2)
   0.00099206 prot_Q6ZWL3 [extracellular] + pmet_HMR_2132 [mitochondria] => 23S,25,26-trihydroxyvitamin D3 [mitochondria] + H2O [mitochondria] + NAD+ [mitochondria]
   Genes: CYP4V2

45. (reversible) (No2) (HMR_2130_REVNo2)
   1.177e-05 prot_Q6ZWL3 [extracellular] + pmet_HMR_2130_REV [mitochondria] => 23s,25-dihydroxyvitamin D3 [mitochondria] + H2O [mitochondria] + NADP+ [mitochondria]
   Genes: CYP4V2

46. (No2) (HMR_2130No2)
   6.5669e-06 prot_Q6ZWL3 [extracellular] + pmet_HMR_2130 [mitochondria] => calcidiol [mitochondria] + H+ [mitochondria] + NADPH [mitochondria] + O2 [mitochondria]
   Genes: CYP4V2

Genes: CYP2R1, COQ6, CYP4V2, CYP24A1